One subsystem of NT5042 (franciscozorrilla/melanie_screen_GEMs), a genome-scale metabolic model of an organism or community that the file does not name: 38 reactions and 23 genes.
The model file names no subsystems; reactions are grouped by the subsystem or pathway that their identifiers have in BiGG, VMH, KEGG or MetaCyc, so a group may be only a fragment of its pathway.

1. Chloride transport out via proton antiport (2:1) (periplasm)
   H+ [cytosol] + 2 Chloride [periplasm] => 2 Chloride [cytosol] + H+ [periplasm]
   Genes: NC_014334_2_825

2. Cuprous Oxidase (Cu+1), EC 1.16.3
   4 Cu+ + 4 H+ + O2 => 4 Cu2+ + 2 H2O  (periplasm)
   Genes: NC_014334_2_2180

3. Copper (Cu+2) ABC transporter (periplasm), EC 3.6.3.4
   ATP [cytosol] + Cu2+ [cytosol] + H2O [cytosol] => ADP [cytosol] + H+ [cytosol] + Phosphate [cytosol] + Cu2+ [periplasm]
   Genes: NC_014334_2_74

4. FMNH2-dependent monooxygenase (methanesulfonate), EC 1.14.14.5
   Reduced FMN + Methanesulfonate + O2 => Formaldehyde + FMN + H+ + H2O + Sulfite  (cytosol)

5. FMNH2-dependent monooxygenase (butanesulfonate), EC 1.14.14.5
   Butanesulfonate + Reduced FMN + O2 => Butanal + FMN + H+ + H2O + Sulfite  (cytosol)

6. Iron (II) transport via ABC system (periplasm)
   ATP [cytosol] + H2O [cytosol] + Fe2+ [periplasm] => ADP [cytosol] + Fe2+ [cytosol] + H+ [cytosol] + Phosphate [cytosol]
   Genes: NC_014334_2_1710

7. Fe-enterobactin transport via ABC system (periplasm), EC 3.6.3.34
   ATP [cytosol] + H2O [cytosol] + Fe-enterobactin [periplasm] => ADP [cytosol] + Fe-enterobactin [cytosol] + H+ [cytosol] + Phosphate [cytosol]

8. Fe-enterobactin reduction (Fe(III)-unloading)
   FADH2 + 2 Fe-enterobactin => 2 Enterochelin + FAD + 2 Fe2+ + 2 H+  (cytosol)

9. Enterochelin transport (secretion periplasm)
   Enterochelin [periplasm] + H+ [periplasm] => H+ [cytosol] + Enterochelin [extracellular space]

10. Ferroxidase, EC 1.16.3.1
   4 Fe2+ + 4 H+ + O2 => 4 Fe3+ + 2 H2O  (periplasm)
   Genes: NC_014334_2_2180

11. Iron (III) transport via ABC system (periplasm to cytoplasm), EC 3.6.3.30
   ATP [cytosol] + H2O [cytosol] + Fe3+ [periplasm] => ADP [cytosol] + Fe3+ [cytosol] + H+ [cytosol] + Phosphate [cytosol]
   Genes: NC_014334_2_871

12. Mercury (Hg+2) ABC transporter (periplasm)
   ATP [cytosol] + H2O [cytosol] + Hg2+ [cytosol] => ADP [cytosol] + H+ [cytosol] + Phosphate [cytosol] + Hg2+ [periplasm]
   Genes: NC_014334_2_74

13. Potassium transport in via proton symport (periplasm)
   H+ [periplasm] + Potassium [periplasm] => H+ [cytosol] + Potassium [cytosol]
   Genes: NC_014334_2_2109

14. Magnesium (Mg+2) transport in/out via proton antiport (periplasm)
   2 H+ [cytosol] + Magnesium [periplasm] <=> Magnesium [cytosol] + 2 H+ [periplasm]

15. Magnesium (Mg+2) ABC transporter (ubtake, periplasm), EC 3.6.3.2
   ATP [cytosol] + H2O [cytosol] + Magnesium [periplasm] => ADP [cytosol] + H+ [cytosol] + Magnesium [cytosol] + Phosphate [cytosol]
   Genes: NC_014334_2_1640 or NC_014334_2_2057 or NC_014334_2_542

16. Sodium proton antiporter (H:NA is 1.5) (periplasm)
   2 Sodium [cytosol] + 3 H+ [periplasm] => 3 H+ [cytosol] + 2 Sodium [periplasm]

17. Ammonia reversible transport (periplasm)
   Ammonium [periplasm] <=> Ammonium [cytosol]
   Genes: NC_014334_2_540 (can also be spontaneous)

18. O2 transport via diffusion (periplasm)
   O2 [periplasm] <=> O2 [cytosol]
   Genes: none (spontaneous)

19. Phosphate transport via ABC system (uptake, periplasm), EC 3.6.3.27
   ATP [cytosol] + H2O [cytosol] + Phosphate [periplasm] => ADP [cytosol] + H+ [cytosol] + 2 Phosphate [cytosol]
   Genes: NC_014334_2_794

20. Salmochelin S4 Fe III transport via ABC system periplasm
   ATP [cytosol] + H2O [cytosol] + Salmochelin-S4-Fe-III [periplasm] => ADP [cytosol] + H+ [cytosol] + Phosphate [cytosol] + Salmochelin-S4-Fe-III [cytosol]
   Genes: NC_014334_2_880

21. Salmochelin S4 Fe III reduction Fe III unloading
   Reduced riboflavin + 2 Salmochelin-S4-Fe-III => 2 Fe2+ + 2 H+ + Riboflavin + 2 Salmochelin-S4  (cytosol)

22. Salmochelin S4 transport secretion periplasm
   H+ [periplasm] + Salmochelin-S4 [periplasm] => H+ [cytosol] + Salmochelin-S4 [extracellular space]

23. Sulfate transport via ABC system (periplasm), EC 3.6.3.25
   ATP [cytosol] + H2O [cytosol] + Sulfate [periplasm] => ADP [cytosol] + H+ [cytosol] + Phosphate [cytosol] + Sulfate [cytosol]
   Genes: NC_014334_2_1582 or NC_014334_2_2022 or NC_014334_2_2326 or NC_014334_2_2364 or NC_014334_2_535

24. Thiosulfate transport via ABC system (periplasm), EC 3.6.3.25
   ATP [cytosol] + H2O [cytosol] + Thiosulfate [periplasm] => ADP [cytosol] + H+ [cytosol] + Phosphate [cytosol] + Thiosulfate [cytosol]
   Genes: NC_014334_2_1582 or NC_014334_2_2022 or NC_014334_2_2326 or NC_014334_2_535

25. Cadmium (Cd+2) ABC transporter (periplasm), EC 3.6.3.46
   ATP [cytosol] + Cadmium [cytosol] + H2O [cytosol] => ADP [cytosol] + H+ [cytosol] + Phosphate [cytosol] + Cadmium [periplasm]
   Genes: NC_014334_2_74

26. Cadmium (+2) transport in via permease (no H+)
   Cadmium [periplasm] => Cadmium [cytosol]

27. Cadmium (Cd+2) transport out via proton antiport (periplasm)
   Cadmium [cytosol] + H+ [periplasm] => H+ [cytosol] + Cadmium [periplasm]
   Genes: NC_014334_2_2328

28. Cobalt (Co+2) ABC transporter (periplasm)
   ATP [cytosol] + Co2+ [cytosol] + H2O [cytosol] => ADP [cytosol] + H+ [cytosol] + Phosphate [cytosol] + Co2+ [periplasm]
   Genes: NC_014334_2_74

29. Cobalt II transport via ABC system periplasm I
   ATP [cytosol] + H2O [cytosol] + Co2+ [periplasm] => ADP [cytosol] + Co2+ [cytosol] + H+ [cytosol] + Phosphate [cytosol]
   Genes: NC_014334_2_1245

30. Cobalt (Co+2) transport out via proton antiport (periplasm)
   Co2+ [cytosol] + H+ [periplasm] => H+ [cytosol] + Co2+ [periplasm]
   Genes: NC_014334_2_2328

31. Manganese (Mn+2) transport out via proton antiport (periplasm)
   Mn2+ [cytosol] + H+ [periplasm] => H+ [cytosol] + Mn2+ [periplasm]
   Genes: NC_014334_2_2328

32. Manganese Mn2 transport via ABC system periplasm, EC 3.6.3.35
   ATP [cytosol] + H2O [cytosol] + Mn2+ [periplasm] => ADP [cytosol] + H+ [cytosol] + Mn2+ [cytosol] + Phosphate [cytosol]
   Genes: NC_014334_2_2194 or NC_014334_2_90

33. Nickle (Ni+2) ABC transporter (periplasm), EC 3.6.3.24
   ATP [cytosol] + H2O [cytosol] + Nickel [cytosol] => ADP [cytosol] + H+ [cytosol] + Phosphate [cytosol] + Nickel [periplasm]
   Genes: NC_014334_2_74

34. Nickel transport via ABC system (uptake, periplasm), EC 3.6.3.24
   ATP [cytosol] + H2O [cytosol] + Nickel [periplasm] => ADP [cytosol] + H+ [cytosol] + Nickel [cytosol] + Phosphate [cytosol]
   Genes: NC_014334_2_1245 or NC_014334_2_2057

35. Nickle (Ni+2) transport out via proton antiport (periplasm)
   Nickel [cytosol] + H+ [periplasm] => H+ [cytosol] + Nickel [periplasm]
   Genes: NC_014334_2_2328

36. Zinc (Zn+2) ABC transporter, efflux (periplasm), EC 3.6.3.5
   ATP [cytosol] + H2O [cytosol] + Zinc [cytosol] => ADP [cytosol] + H+ [cytosol] + Phosphate [cytosol] + Zinc [periplasm]
   Genes: NC_014334_2_2563 or NC_014334_2_74

37. Zinc (Zn+2) transport via ABC system (periplasm), EC 3.6.3.5
   ATP [cytosol] + H2O [cytosol] + Zinc [periplasm] => ADP [cytosol] + H+ [cytosol] + Phosphate [cytosol] + Zinc [cytosol]
   Genes: NC_014334_2_255 or NC_014334_2_90

38. Zinc (Zn+2) transport out via proton antiport (periplasm)
   Zinc [cytosol] + H+ [periplasm] => H+ [cytosol] + Zinc [periplasm]
   Genes: NC_014334_2_2328

Subsystem: Inorganic Ion Transport and Metabolism